Cardiolipin Biosynthesis CL(a-13:0/i-22:0/i-22:0/i-24:0) (SMP0048781, PW049689)

Organism: Homo sapiens
Category: Disease

Description
Cardiolipin (CL) is an important component of the inner mitochondrial membrane where it constitutes about 20% of the total lipid composition. It is essential for the optimal function of numerous enzymes that are involved in mitochondrial energy metabolism. (Wikipedia) Cardiolipin biosynthesis occurs mainly in the mitochondria, but there also exists an alternative synthesis route for CDP-diacylglycerol that takes place in the endoplasmic reticulum. This second route may supplement this pathway. All membrane-localized enzymes are coloured dark green in the image. First, dihydroxyacetone phosphate (or glycerone phosphate) from glycolysis is used by the cytosolic enzyme glycerol-3-phosphate dehydrogenase [NAD(+)] to synthesize sn-glycerol 3-phosphate. Second, the mitochondrial outer membrane enzyme glycerol-3-phosphate acyltransferase esterifies an acyl-group to the sn-1 position of sn-glycerol 3-phosphate to form 1-acyl-sn-glycerol 3-phosphate (lysophosphatidic acid or LPA). Third, the enzyme 1-acyl-sn-glycerol-3-phosphate acyltransferase converts LPA into phosphatidic acid (PA or 1,2-diacyl-sn-glycerol 3-phosphate) by esterifying an acyl-group to the sn-2 position of the glycerol backbone. PA is then transferred to the inner mitochondrial membrane to continue cardiolipin synthesis. Fourth, magnesium-dependent phosphatidate cytidylyltransferase catalyzes the conversion of PA into CDP-diacylglycerol. Fifth, CDP-diacylglycerol--glycerol-3-phosphate 3-phosphatidyltransferase synthesizes phosphatidylglycerophosphate (PGP). Sixth, phosphatidylglycerophosphatase and protein-tyrosine phosphatase dephosphorylates PGP to form phosphatidylglycerol (PG). Last, cardiolipin synthase catalyzes the synthesis of cardiolipin by transferring a phosphatidyl group from a second CDP-diacylglycerol to PG. It requires a divalent metal cation cofactor. Newly synthesized cardiolipins undergo remodeling, a process carried out by the enzyme tafazzin. A mutated tafazzin gene disrupts this post-synthetic remodeling and causes Barth syndrome (BTHS), an X-linked human disease (PMID: 16973164). BTHS patients seem to lack acyl specificity and consequently, many potential cardiolipin species can exist (PMID: 16226238).

Steps
1. NADH + Dihydroxyacetone phosphate + Hydrogen Ion => NAD + Glycerol 3-phosphate; catalyst: Glycerol-3-phosphate dehydrogenase [NAD(+)], cytoplasmic (GPD1)
2. Anteisotridecanoyl-CoA + Glycerol 3-phosphate => Coenzyme A + LPA(a-13:0/0:0); catalyst: Glycerol-3-phosphate acyltransferase 1, mitochondrial (GPAM)
3. LPA(a-13:0/0:0) + Isodocosanoyl-CoA => Coenzyme A + PA(a-13:0/i-22:0); catalyst: 1-acyl-sn-glycerol-3-phosphate acyltransferase epsilon (AGPAT5)
4. Cytidine triphosphate + PA(a-13:0/i-22:0) => CDP-DG(a-13:0/i-22:0) + Pyrophosphate; catalyst: Phosphatidate cytidylyltransferase 2 (CDS2); EC 2.7.7.41
5. CDP-DG(a-13:0/i-22:0) + Glycerol 3-phosphate => PGP(a-13:0/i-22:0) + Cytidine monophosphate; catalyst: CDP-diacylglycerol--glycerol-3-phosphate 3-phosphatidyltransferase, mitochondrial (PGS1); EC 2.7.8.5
6. PGP(a-13:0/i-22:0) + Water => PG(a-13:0/i-22:0) + Phosphate; catalyst: Phosphatidylglycerophosphatase and protein-tyrosine phosphatase 1 (PTPMT1)
7. PG(a-13:0/i-22:0) + CDP-DG(i-22:0/i-24:0) => Cytidine monophosphate + CL(a-13:0/i-22:0/i-22:0/i-24:0); catalyst: Cardiolipin synthase (CRLS1)

Linked pathways
Glycolysis via Dihydroxyacetone phosphate

Proteins
Phosphatidate cytidylyltransferase 2 (CDS2, O95674); Cardiolipin synthase (CRLS1, Q9UJA2); CDP-diacylglycerol--glycerol-3-phosphate 3-phosphatidyltransferase, mitochondrial (PGS1, Q32NB8); Glycerol-3-phosphate acyltransferase 1, mitochondrial (GPAM, Q9HCL2); Glycerol-3-phosphate dehydrogenase [NAD(+)], cytoplasmic (GPD1, P21695); Phosphatidylglycerophosphatase and protein-tyrosine phosphatase 1 (PTPMT1, Q8WUK0); 1-acyl-sn-glycerol-3-phosphate acyltransferase epsilon (AGPAT5, Q9NUQ2)

Metabolites
Anteisotridecanoyl-CoA; CDP-DG(a-13:0/i-22:0); CDP-DG(i-22:0/i-24:0); CL(a-13:0/i-22:0/i-22:0/i-24:0); Coenzyme A; Cytidine monophosphate; Cytidine triphosphate; Dihydroxyacetone phosphate; Glycerol 3-phosphate; Hydrogen Ion; Isodocosanoyl-CoA; LPA(a-13:0/0:0); NAD; NADH; PA(a-13:0/i-22:0); PG(a-13:0/i-22:0); PGP(a-13:0/i-22:0); Phosphate; Pyrophosphate; Water

References
PMID 16678169, PMID 21173190, PMID 22409430, PMID 18238778, PMID 16460752, PMID 24549054, PMID 7772607, PMID 14702039, PMID 17974005